Path2Models BMID000000140367: Isoquinoline alkaloid biosynthesis
Organism: Cellulomonas fimi (strain ATCC 484 / DSM 20113 / JCM 1341 / NBRC 15513 / NCIMB 8980 / NCTC 7547)
2 reactions and 2 genes.
The model assigns no subsystems; reactions are grouped by the KEGG pathway of their KEGG reaction, so a group may be only a fragment of its pathway. Arrows are two-way because the pipeline did not curate directions.

1. L-tyrosine:2-oxoglutarate aminotransferase (MNXR32524_i), EC 2.6.1.1, 2.6.1.5, 2.6.1.57, 2.6.1.9
   2-oxoglutarate + L-tyrosine zwitterion ⇌ 3-(4-hydroxyphenyl)pyruvate + L-glutamate  (intracellular)
   Genes: Celf_0250 or Celf_1632

2. L-Tyrosine:oxygen oxidoreductase (deaminating) (MNXR14134_i), EC 1.4.3.2
   H(+) + H2O + dioxygen + L-tyrosine zwitterion ⇌ H(+) + NH4(+) + 3-(4-hydroxyphenyl)pyruvate + hydrogen peroxide  (intracellular)
   Genes: Celf_0250 or Celf_1632

Genes: Celf_0250, Celf_1632